Metabolic pathways - Salvelinus namaycush (lake trout) (part 14 of 14)
KEGG pathway snh01100
Organism: Salvelinus namaycush (lake trout) (Eukaryotes > Animals > Fishes > other Teleostei)
Genes are placed on KEGG's reference pathway by orthology. The organism may not use every step.

Further reactions
1-(1-Alkenyl)-sn-glycero-3-phosphoethanolamine <=> O-1-Alk-1-enyl-2-acyl-sn-glycero-3-phosphoethanolamine. O-1-Alk-1-enyl-2-acyl-sn-glycero-3-phosphoethanolamine + H2O <=> 1-(1-Alkenyl)-sn-glycero-3-phosphoethanolamine + Carboxylate (R07379, EC 3.1.1.4). Catalysed by secretory phospholipase A2: 120021898, 120032954, zgc:92162, 120034930, 120043014, 120043219, 120043435, pla2g3, 120046063, 120062717, 120063184, 120063259, 120066097; phospholipase B1, membrane-associated: plb1; cytosolic phospholipase A2: pla2g4f.1, 120020039, 120030466, 120051922, 120055022; calcium-independent phospholipase A2: pla2g6; HRAS-like suppressor 3: 120021044, plaat1l, 120047380, 120047381, 120047943, 120062432.
1-(1-Alkenyl)-sn-glycero-3-phosphoethanolamine <=> 1-(1-Alkenyl)-sn-glycerol. 1-(1-Alkenyl)-sn-glycero-3-phosphoethanolamine + H2O <=> 1-(1-Alkenyl)-sn-glycerol + Ethanolamine phosphate (R07380, EC 3.1.4.-). Catalysed by ectonucleotide pyrophosphatase/phosphodiesterase family member 6: enpp6 (120062065).
1-(1-Alkenyl)-sn-glycero-3-phosphoethanolamine <=> 1-(1-Alkenyl)-sn-glycero-3-phosphate. 1-(1-Alkenyl)-sn-glycero-3-phosphoethanolamine + H2O <=> 1-(1-Alkenyl)-sn-glycero-3-phosphate + Ethanolamine (R07388, EC 3.1.4.39). Catalysed by ectonucleotide pyrophosphatase/phosphodiesterase family member 2: 120022130, 120027499, enpp2 (120048898); lysophospholipase D: gdpd1 (120018440), 120033171, 120052723.
4-Fluoromuconolactone <=> 2-Maleylacetate. 4-Fluoromuconolactone + H2O <=> 2-Maleylacetate + Hydrofluoric acid (R08121, EC 3.1.1.45). Catalysed by carboxymethylenebutenolidase: cmbl.
9-cis-Retinol <=> 9-cis-Retinal. 9-cis-Retinol + NAD+ <=> 9-cis-Retinal + NADH + H+ (R08382, EC 1.1.1.315). Catalysed by 11-cis-retinol dehydrogenase / 3alpha-hydroxysteroid dehydrogenase: 120023979, 120065517.
9-cis-Retinal <=> 9-cis-Retinoic acid. 9-cis-Retinal + Oxygen + H2O <=> 9-cis-Retinoic acid + Hydrogen peroxide (R08384, EC 1.2.3.1). Catalysed by aldehyde oxidase: aox6, aox5.
9-cis-Retinal <=> 9-cis-Retinoic acid. 9-cis-Retinal + NAD+ + H2O <=> 9-cis-Retinoic acid + NADH + H+ (R08385, EC 1.2.1.36). Catalysed by retinal dehydrogenase: 120025014, 120056176, aldh1a3, 120062686.
9-cis-Retinol <=> 9-cis-Retinal. 9-cis-Retinol + NADP+ <=> 9-cis-Retinal + NADPH + H+ (R08383, EC 1.1.1.-). Catalysed by dehydrogenase/reductase SDR family member 4: 120030305, dhrs4; retinol dehydrogenase 12: 120022689, 120023819, 120027131, si:dkey-73n8.3, 120027920, 120028008, 120028068, crdhl, rdh12, 120050377, 120055272, si:ch211-107o10.3.
Allopregnanolone <=> 5alpha-Pregnane-3alpha,17alpha-diol-20-one. Allopregnanolone + [Reduced NADPH---hemoprotein reductase] + Oxygen <=> 5alpha-Pregnane-3alpha,17alpha-diol-20-one + [Oxidized NADPH---hemoprotein reductase] + H2O (R13213, EC 1.14.14.19). Catalysed by steroid 17alpha-monooxygenase / 17alpha-hydroxyprogesterone deacetylase: cyp17a1.
N-Acetyl-D-galactosamine <=> N-Acetyl-alpha-D-galactosamine 1-phosphate. N-Acetyl-D-galactosamine + ATP <=> N-Acetyl-alpha-D-galactosamine 1-phosphate + ADP (R08967, EC 2.7.1.157). Catalysed by N-acetylgalactosamine kinase: galk2 (120066439).
Links Long-chain acyl-CoA and CoA. Long-chain acyl-CoA + H2O <=> Long-chain fatty acid + CoA (R09450, EC 3.1.2.2). Catalysed by acyl-coenzyme A thioesterase 1/2/4: 120019199, 120024269, 120034151, 120044044, 120052376; acyl-coenzyme A thioesterase THEM4: them4 (120048794); acyl-coenzyme A thioesterase 7: acot7; acyl-coenzyme A thioesterase MBLAC2: mblac2 (120063044).
Prostaglandin F2alpha <=> Prostaglandin H2. Thioredoxin + Prostaglandin H2 <=> Thioredoxin disulfide + Prostaglandin F2alpha (R09506, EC 1.11.1.20). Catalysed by prostamide/prostaglandin F2alpha synthase: prxl2b (120064947).
FADH2 <=> FAD. FAD + NADPH + H+ <=> FADH2 + NADP+ (R09520, EC 1.5.1.30). Catalysed by biliverdin reductase / flavin reductase: 120018812, 120028367.
Phosphatidylinositol-3,4,5-trisphosphate <=> 1-Phosphatidyl-1D-myo-inositol 3,4-bisphosphate. Phosphatidylinositol-3,4,5-trisphosphate + H2O <=> 1-Phosphatidyl-1D-myo-inositol 3,4-bisphosphate + Orthophosphate (R09827, EC 3.1.3.36, 3.1.3.86). Catalysed by inositol polyphosphate 5-phosphatase INPP5B/F: 120031692, 120048015, 120048316, ocrl; phosphatidylinositol-3,4,5-trisphosphate 5-phosphatase 1: 120055111; phosphatidylinositol-3,4,5-trisphosphate 5-phosphatase 2: 120046995, inppl1a (120054943), 120061961; inositol polyphosphate 5-phosphatase INPP5E: 120058012, inpp5e; synaptojanin: synj1.
Leukotriene C4 <=> Leukotriene D4. Leukotriene C4 + H2O <=> Leukotriene D4 + L-Glutamate (R09875, EC 3.4.19.14). Catalysed by gamma-glutamyltranspeptidase / glutathione hydrolase / leukotriene-C4 hydrolase: ggt1b, 120026382, 120044244, ggt5a, 120054428, 120062720, 120063177.
2,3-Epoxymenaquinone <=> Menaquinol. 2,3-Epoxymenaquinone + Gla protein + H2O <=> Menaquinol + Gla protein precursor + CO2 + Oxygen (R09991, EC 4.1.1.90). Catalysed by vitamin K-dependent gamma-carboxylase: ggcx.
2,3-Epoxymenaquinone <=> Menaquinone. 2,3-Epoxymenaquinone + Dithiothreitol <=> Menaquinone + Oxidized dithiothreitol + H2O (R09992, EC 1.17.4.4). Catalysed by vitamin-K-epoxide reductase (warfarin-sensitive): vkorc1, 120032726, 120056816.
Linamarin <=> Acetone cyanohydrin. Linamarin + H2O <=> Acetone cyanohydrin + beta-D-Glucose (R10040, EC 3.2.1.21). Catalysed by beta-glucosidase: gba3.
N-Acetylaspartylglutamate <=> N-Acetyl-L-aspartate. ATP + N-Acetyl-L-aspartate + L-Glutamate <=> ADP + Orthophosphate + N-Acetylaspartylglutamate (R10678, EC 6.3.2.41). Catalysed by beta-citrylglutamate/N-acetylaspartylglutamate synthase: 120059373, 120060966.
Very-long-chain (3R)-3-hydroxyacyl-CoA <=> Very-long-chain 3-oxoacyl-CoA. Very-long-chain (3R)-3-hydroxyacyl-CoA + NADP+ <=> Very-long-chain 3-oxoacyl-CoA + NADPH + H+ (R10826, EC 1.1.1.330). Catalysed by 17beta-estradiol 17-dehydrogenase / very-long-chain 3-oxoacyl-CoA reductase: hsd17b12b, hsd20b2, hsd17b12a.
Very-long-chain (3R)-3-hydroxyacyl-CoA <=> Very-long-chain trans-2,3-dehydroacyl-CoA. Very-long-chain (3R)-3-hydroxyacyl-CoA <=> Very-long-chain trans-2,3-dehydroacyl-CoA + H2O (R10827, EC 4.2.1.134). Catalysed by very-long-chain (3R)-3-hydroxyacyl-CoA dehydratase: 120028088, hacd4 (120030382), 120037726, 120048369, 120051155, 120058332, hacd2 (120064254).
1-Phosphatidyl-1D-myo-inositol 3,5-bisphosphate <=> 1-Phosphatidyl-1D-myo-inositol 5-phosphate. 1-Phosphatidyl-1D-myo-inositol 3,5-bisphosphate + H2O <=> 1-Phosphatidyl-1D-myo-inositol 5-phosphate + Orthophosphate (R10928, EC 3.1.3.95). Catalysed by myotubularin: 120030187, 120049804; myotubularin-related protein 1/2: 120030289, 120045118, 120049803, 120057143; myotubularin-related protein 3/4: 120042929, mtmr4 (120043924), 120062331, 120063160; myotubularin-related protein 6/7/8: 120027794, mtmr7b (120034906), 120050932, 120056565, mtmr7a (120062467); myotubularin-related protein 14: 120064300, 120065419.
1-Phosphatidyl-1D-myo-inositol 5-phosphate <=> 1-Phosphatidyl-D-myo-inositol 4,5-bisphosphate. ATP + 1-Phosphatidyl-1D-myo-inositol 5-phosphate <=> ADP + 1-Phosphatidyl-D-myo-inositol 4,5-bisphosphate (R05803, EC 2.7.1.149). Catalysed by 1-phosphatidylinositol-5-phosphate 4-kinase: 120025562, 120028130, 120032634, 120050316, 120059135, pip4k2ca (120061053), 120066158.
(S)-2-Aminobutanoate <=> 2-Oxobutanoate. (S)-2-Aminobutanoate + 2-Oxoglutarate <=> 2-Oxobutanoate + L-Glutamate (R10991, EC 2.6.1.42). Catalysed by branched-chain amino acid aminotransferase: bcat1, 120034397, 120040237.
(S)-2-Aminobutanoate <=> 2-Oxobutanoate. L-Alanine + 2-Oxobutanoate <=> Pyruvate + (S)-2-Aminobutanoate (R10992, EC 2.6.1.44). Catalysed by alanine-glyoxylate transaminase / (R)-3-amino-2-methylpropionate-pyruvate transaminase: agxt2.
(S)-2-Aminobutanoate <=> gamma-L-Glutamyl-L-2-aminobutyrate. ATP + L-Glutamate + (S)-2-Aminobutanoate <=> ADP + Orthophosphate + gamma-L-Glutamyl-L-2-aminobutyrate (R10993, EC 6.3.2.2). Catalysed by glutamate---cysteine ligase catalytic subunit: gclc, 120046641; glutamate---cysteine ligase regulatory subunit: 120052510, gclm.
gamma-L-Glutamyl-L-2-aminobutyrate <=> Ophthalmate. ATP + gamma-L-Glutamyl-L-2-aminobutyrate + Glycine <=> ADP + Orthophosphate + Ophthalmate (R10994, EC 6.3.2.3). Catalysed by glutathione synthase: gss.
1-Phosphatidyl-1D-myo-inositol 3,5-bisphosphate <=> 1-Phosphatidyl-1D-myo-inositol 3-phosphate. 1-Phosphatidyl-1D-myo-inositol 3,5-bisphosphate + H2O <=> 1-Phosphatidyl-1D-myo-inositol 3-phosphate + Orthophosphate (R12124, EC 3.1.3.-). Catalysed by phosphatidylinositol 3,5-bisphosphate 5-phosphatase: fig4a (120019084).
Polyprenol <=> Dolichol. Dolichol + NADP+ <=> Polyprenol + NADPH + H+ (R12299, EC 1.3.1.94). Catalysed by 3-oxo-5-alpha-steroid 4-dehydrogenase 3 / polyprenol reductase: srd5a3.
Dolichol <=> Dolichyl phosphate. CTP + Dolichol <=> CDP + Dolichyl phosphate (R01018, EC 2.7.1.108). Catalysed by dolichol kinase: dolk (120025912).
Dolichol <=> Dolichal. Dolichol + NADP+ <=> Dolichal + NADPH + H+ (R13403, EC 1.1.1.441). Catalysed by polyprenol dehydrogenase [NAD(P)H]: 120033724, 120051261, 120058058.
Dolichal <=> ditrans,polycis-Polyprenal. Dolichal + NADP+ <=> ditrans,polycis-Polyprenal + NADPH + H+ (R13444, EC 1.3.1.94). Catalysed by 3-oxo-5-alpha-steroid 4-dehydrogenase 3 / polyprenol reductase: srd5a3.
C22972 <=> C22966 + Hexadecanoic acid. C22972 + H2O <=> C22966 + Hexadecanoic acid (R12687, EC 3.-.-.-). Catalysed by GPI inositol-deacylase: pgap1.
C22966 <=> C22967. C22966 + H2O <=> C22967 + Unsaturated fatty acid (R13395, EC 3.1.1.-). Catalysed by post-GPI attachment to proteins factor 3: pgap3.
Daidzin <=> Daidzein. Daidzin + H2O <=> Daidzein + beta-D-Glucose (R13051, EC 3.2.1.21). Catalysed by beta-glucosidase: gba3.
5alpha-Pregnane-3,20-dione <=> 5alpha-Pregnan-17alpha-ol-3,20-dione. 5alpha-Pregnane-3,20-dione + [Reduced NADPH---hemoprotein reductase] + Oxygen <=> 5alpha-Pregnan-17alpha-ol-3,20-dione + [Oxidized NADPH---hemoprotein reductase] + H2O (R13212, EC 1.14.14.19). Catalysed by steroid 17alpha-monooxygenase / 17alpha-hydroxyprogesterone deacetylase: cyp17a1.
(GlcN)1 (Man)3 (EtN)2 (P)2 (protein)1 (Ino-P)1 <=> (GalNAc)1 (GlcN)1 (Man)3 (EtN)2 (P)2 (protein)1 (Ino-P)1. UDP-N-acetyl-D-galactosamine + G13046 <=> UDP + G13350 (R13390). Catalysed by post-GPI attachment to proteins factor 4: pgap4 (120065115).
(GalNAc)1 (GlcN)1 (Man)3 (EtN)2 (P)2 (protein)1 (Ino-P)1 <=> (Gal)1 (GalNAc)1 (GlcN)1 (Man)3 (EtN)2 (P)2 (protein)1 (Ino-P)1. UDP-D-galactose + G13350 <=> UDP + G13351 (R13391, EC 2.4.1.62). Catalysed by ganglioside galactosyltransferase: 120058757, b3galt4.
Polyprenol <=> ditrans,polycis-Polyprenal. Polyprenol + NAD+ <=> ditrans,polycis-Polyprenal + NADH + H+ (R13402, EC 1.1.1.441). Catalysed by polyprenol dehydrogenase [NAD(P)H]: 120033724, 120051261, 120058058.
21-Deoxycortisol <=> 11beta-Hydroxyandrost-4-ene-3,17-dione. 21-Deoxycortisol + [Reduced NADPH---hemoprotein reductase] + Oxygen <=> 11beta-Hydroxyandrost-4-ene-3,17-dione + Acetate + [Oxidized NADPH---hemoprotein reductase] + H2O (R13460, EC 1.14.14.32). Catalysed by steroid 17alpha-monooxygenase / 17alpha-hydroxyprogesterone deacetylase: cyp17a1.
Acyl-[acyl-carrier protein] + Malonyl-[acyl-carrier protein] <=> 3-Oxoacyl-[acyl-carrier protein] + CO2 + Acyl-carrier protein (R02768, EC 2.3.1.179). Catalysed by 3-oxoacyl-[acyl-carrier-protein] synthase II: oxsm.

Other genes on the map
uqcrfs1 (120024906): cytochrome b-c1 complex subunit Rieske, mitochondrial [K00411; EC 7.1.1.8]
120046115: cytochrome b-c1 complex subunit Rieske, mitochondrial-like [K00411; EC 7.1.1.8]
120066423: cytochrome b-c1 complex subunit Rieske, mitochondrial-like [K00411; EC 7.1.1.8]
CYTB (35115228): cytochrome b [K00412]
cyc1 (120064530): cytochrome c1, heme protein, mitochondrial [K00413]
120040643: cytochrome b-c1 complex subunit 2, mitochondrial-like [K00415]
120053661: cytochrome b-c1 complex subunit 6, mitochondrial-like [K00416]
120052039: cytochrome b-c1 complex subunit 10-like [K00420]
scd (120017453): acyl-CoA desaturase [K00507; EC 1.14.19.1]
120017745: acyl-CoA desaturase-like [K00507; EC 1.14.19.1]
120025616: stearoyl-CoA desaturase 5-like [K00507; EC 1.14.19.1]
120043199: stearoyl-CoA desaturase 5-like [K00507; EC 1.14.19.1]
120046623: acyl-CoA desaturase-like [K00507; EC 1.14.19.1]
120018877: galactosylgalactosylxylosylprotein 3-beta-glucuronosyltransferase 1-like [K00735; EC 2.4.1.135]
120029035: galactosylgalactosylxylosylprotein 3-beta-glucuronosyltransferase 1 [K00735; EC 2.4.1.135]
120044359: galactosylgalactosylxylosylprotein 3-beta-glucuronosyltransferase 1-like [K00735; EC 2.4.1.135]
120056480: galactosylgalactosylxylosylprotein 3-beta-glucuronosyltransferase 1-like [K00735; EC 2.4.1.135]
120033199: beta-galactoside alpha-2,6-sialyltransferase 2-like [K00779; EC 2.4.3.1]
120051296: beta-galactoside alpha-2,6-sialyltransferase 2-like [K00779; EC 2.4.3.1]
120058500: beta-galactoside alpha-2,6-sialyltransferase 2-like [K00779; EC 2.4.3.1]
120064313: beta-galactoside alpha-2,6-sialyltransferase 2-like [K00779; EC 2.4.3.1]
120031708: potassium-transporting ATPase alpha chain 1-like isoform X1 [K01542; EC 7.2.2.19]
120048543: potassium-transporting ATPase alpha chain 1 [K01542; EC 7.2.2.19]
120039469: potassium-transporting ATPase subunit beta-like [K01543; EC 7.2.2.19]
120039484: potassium-transporting ATPase subunit beta-like [K01543; EC 7.2.2.19]
glceb (120049768): D-glucuronyl C5-epimerase B [K01793; EC 5.1.3.17]
ATP8 (35115222): ATP synthase F0 subunit 8 [K02125]
ATP6 (35115205): ATP synthase F0 subunit 6 [K02126]
120064130: ATP synthase F(0) complex subunit C2, mitochondrial-like [K02128]
120026027: ATP synthase subunit e, mitochondrial-like [K02129]
120044988: ATP synthase subunit e, mitochondrial-like [K02129]
120033344: ATP synthase subunit beta, mitochondrial [K02133; EC 7.1.2.2]
120051319: ATP synthase subunit beta, mitochondrial [K02133; EC 7.1.2.2]
120053799: F-type H+-transporting ATPase subunit delta [K02134]
atp5f1d (120054454): F-type H+-transporting ATPase subunit delta [K02134]
120061291: ATP synthase subunit epsilon, mitochondrial-like [K02135]
atp5mg (120056679): F-type H+-transporting ATPase subunit g [K02140]
120066604: F-type H+-transporting ATPase subunit g [K02140]
120021512: V-type proton ATPase catalytic subunit A-like [K02145; EC 7.1.2.2]
atp6v1ab (120027861): V-type proton ATPase catalytic subunit A [K02145; EC 7.1.2.2]
120050966: V-type proton ATPase catalytic subunit A [K02145; EC 7.1.2.2]
120057295: V-type proton ATPase catalytic subunit A-like [K02145; EC 7.1.2.2]
120035280: V-type proton ATPase subunit d 1 [K02146]
120035842: V-type proton ATPase subunit d 1 [K02146]
120055485: V-type proton ATPase subunit d 1-like [K02146]
atp6v1b2a (120017614): V-type proton ATPase subunit B, kidney isoform [K02147]
atp6v1b2b (120021871): V-type proton ATPase subunit B, brain isoform [K02147]
120046543: V-type proton ATPase subunit B, brain isoform-like [K02147]
120030876: V-type proton ATPase subunit C 1-A [K02148]
120047669: V-type proton ATPase subunit C 1-A [K02148]
120019176: V-type proton ATPase subunit D-like [K02149]
120024048: V-type proton ATPase subunit D [K02149]
120031941: V-type proton ATPase subunit E 1-like [K02150]
120042012: V-type proton ATPase subunit E 1-like [K02150]
120049363: V-type proton ATPase subunit E 1-like [K02150]
120031976: V-type proton ATPase subunit F-like [K02151]
120049859: V-type proton ATPase subunit F [K02151]
120021511: V-type proton ATPase subunit G 1-like [K02152]
120026252: V-type proton ATPase subunit G 1-like [K02152]
atp6v0e2 (120032896): ATPase H+ transporting V0 subunit e2 [K02153]
120034929: V-type proton ATPase subunit e 1-like [K02153]
120040354: V-type proton ATPase subunit e 1-like [K02153]
120056858: V-type proton ATPase subunit e 1-like [K02153]
120021317: V-type proton ATPase 116 kDa subunit a2-like isoform X1 [K02154]
120025668: V-type proton ATPase 116 kDa subunit a2-like [K02154]
120026440: V-type proton ATPase 116 kDa subunit a2-like [K02154]
si:ch73-173p19.2 (120027887): V-type proton ATPase 116 kDa subunit a1 [K02154]
120034052: V-type proton ATPase 116 kDa subunit a1-like isoform X1 [K02154]
tcirg1a (120035105): V-type proton ATPase 116 kDa subunit a3 [K02154]
120035957: V-type proton ATPase 116 kDa subunit a1-like isoform X1 [K02154]
120046305: V-type proton ATPase 116 kDa subunit a1-like isoform X1 [K02154]
120048160: V-type proton ATPase 116 kDa subunit a3-like isoform X1 [K02154]
120062371: V-type proton ATPase 116 kDa subunit a3-like [K02154]
120063012: V-type proton ATPase 116 kDa subunit a2-like isoform X1 [K02154]
atp6v0ca (120033617): ATPase H+ transporting V0 subunit ca [K02155]
120046271: V-type proton ATPase 16 kDa proteolipid subunit-like [K02155]
120052748: V-type proton ATPase 16 kDa proteolipid subunit-like [K02155]
120060909: V-type proton ATPase 16 kDa proteolipid subunit [K02155]
COX1 (35115219): cytochrome c oxidase subunit I [K02256; EC 7.1.1.9]
cox11 (120046685): cytochrome c oxidase assembly protein COX11, mitochondrial [K02258]
120058422: cytochrome c oxidase copper chaperone-like [K02260]
COX2 (35115221): cytochrome c oxidase subunit II [K02261]
COX3 (35115201): cytochrome c oxidase subunit III [K02262]
120027755: cytochrome c oxidase subunit 4 isoform 1, mitochondrial [K02263]
120047758: cytochrome c oxidase subunit 4 isoform 1, mitochondrial-like [K02263]
120059357: cytochrome c oxidase subunit 4 isoform 2, mitochondrial-like [K02263]
120046637: cytochrome c oxidase subunit 5A, mitochondrial-like [K02264]
120052341: cytochrome c oxidase subunit 5A, mitochondrial-like isoform X1 [K02264]
120066456: cytochrome c oxidase subunit 5A, mitochondrial-like [K02264]
120063328: cytochrome c oxidase subunit 6A, mitochondrial-like [K02266]
120053804: cytochrome c oxidase subunit 7C, mitochondrial-like [K02272]
120053537: cytochrome c oxidase subunit 8B, mitochondrial-like [K02273]
fuom (120017487): fucose mutarotase [K02431; EC 5.1.3.29]
120047374: glucosamine-6-phosphate isomerase 1-like isoform X1 [K02564; EC 3.5.99.6]
120060375: glucosamine-6-phosphate isomerase 2 [K02564; EC 3.5.99.6]
120062085: glucosamine-6-phosphate isomerase 1 [K02564; EC 3.5.99.6]
120021903: bifunctional heparan sulfate N-deacetylase/N-sulfotransferase 1-like [K02576; EC 3.5.1.-, 2.8.2.8]
120048195: bifunctional heparan sulfate N-deacetylase/N-sulfotransferase 1-like [K02576; EC 3.5.1.-, 2.8.2.8]
120057345: bifunctional heparan sulfate N-deacetylase/N-sulfotransferase 1-like [K02576; EC 3.5.1.-, 2.8.2.8]
120062393: bifunctional heparan sulfate N-deacetylase/N-sulfotransferase 1-like [K02576; EC 3.5.1.-, 2.8.2.8]
120017632: bifunctional heparan sulfate N-deacetylase/N-sulfotransferase 2-like [K02577; EC 3.5.1.-, 2.8.2.8]
120046552: bifunctional heparan sulfate N-deacetylase/N-sulfotransferase 2-like [K02577; EC 3.5.1.-, 2.8.2.8]
120038406: bifunctional heparan sulfate N-deacetylase/N-sulfotransferase 1-like [K02579; EC 3.5.1.-, 2.8.2.8]
120018032: acetyl-coenzyme A transporter 1-like isoform X1 [K03372; EC 2.3.1.-]
120028782: uncharacterized protein LOC120028782 isoform X1 [K03372; EC 2.3.1.-]
120020359: V-type proton ATPase 21 kDa proteolipid subunit [K03661]
120055876: V-type proton ATPase 21 kDa proteolipid subunit [K03661]
120036217: V-type proton ATPase subunit S1-like [K03662]
120037701: V-type proton ATPase subunit S1-like [K03662]
120059153: V-type proton ATPase subunit S1-like [K03662]
120061077: V-type proton ATPase subunit S1-like [K03662]
ndufs4 (120063431): NADH dehydrogenase (ubiquinone) Fe-S protein 4 [K03937]
120027173: NADH dehydrogenase [ubiquinone] iron-sulfur protein 6, mitochondrial-like [K03939]
ndufv3 (120058573): NADH dehydrogenase (ubiquinone) flavoprotein 3 [K03944]
120034195: NADH dehydrogenase (ubiquinone) 1 alpha subcomplex subunit 6 [K03950]
ndufa6 (120038025): NADH dehydrogenase (ubiquinone) 1 alpha subcomplex subunit 6 [K03950]
ndufa8 (120025826): NADH dehydrogenase (ubiquinone) 1 alpha subcomplex subunit 8 [K03952]
120044911: NADH dehydrogenase (ubiquinone) 1 alpha subcomplex subunit 8 [K03952]
ndufab1b (120039437): NADH dehydrogenase (ubiquinone) 1 alpha/beta subcomplex 1, acyl-carrier protein [K03955]
120053408: NADH dehydrogenase [ubiquinone] 1 alpha subcomplex subunit 11-like [K03956]
120019128: NADH dehydrogenase [ubiquinone] 1 beta subcomplex subunit 1-like [K03957]
ndufb3 (120041971): NADH dehydrogenase (ubiquinone) 1 beta subcomplex subunit 3 [K03959]
ndufb6 (120034981): NADH dehydrogenase (ubiquinone) 1 beta subcomplex subunit 6 [K03962]
ndufb7 (120032849): NADH dehydrogenase (ubiquinone) 1 beta subcomplex subunit 7 [K03963]
120040321: NADH dehydrogenase (ubiquinone) 1 beta subcomplex subunit 7 [K03963]
ndufb8 (120017451): NADH dehydrogenase (ubiquinone) 1 beta subcomplex subunit 8 [K03964]
ndufb9 (120022277): NADH dehydrogenase (ubiquinone) 1 beta subcomplex subunit 9 [K03965]
ndufb10 (120042860): NADH dehydrogenase (ubiquinone) 1 beta subcomplex subunit 10 [K03966]
ndufc1 (120062016): NADH dehydrogenase (ubiquinone) 1 subunit C1 [K03967]
ndufc2 (120018020): NADH dehydrogenase (ubiquinone) 1 subunit C2 [K03968]
gpaa1 (120055954): GPI-anchor transamidase subunit GAA1 [K05289]
pigs (120021182): GPI-anchor transamidase subunit S [K05291]
pigu (120022180): GPI-anchor transamidase subunit U [K05293]
120064984: GPI-anchor transamidase subunit U [K05293]
120022728: cytochrome c iso-1/iso-2-like [K08738]
120033413: cytochrome c [K08738]
120058265: cytochrome c-like [K08738]
120064125: cytochrome c [K08738]
b4galnt3b (120065861): beta-1,4-N-acetylgalactosaminyltransferase 3 [K09656; EC 2.4.1.244]
b4galnt4a (120066544): N-acetyl-beta-glucosaminyl-glycoprotein 4-beta-N-acetylgalactosaminyltransferase 1 [K09657; EC 2.4.1.244]
120017975: galactosylgalactosylxylosylprotein 3-beta-glucuronosyltransferase 2-like [K10157; EC 2.4.1.135]
120046691: galactosylgalactosylxylosylprotein 3-beta-glucuronosyltransferase 2-like [K10157; EC 2.4.1.135]
ndufb11 (120059303): NADH dehydrogenase (ubiquinone) 1 beta subcomplex subunit 11 [K11351]
120061243: NADH dehydrogenase (ubiquinone) 1 beta subcomplex subunit 11 [K11351]
120049369: NADH dehydrogenase [ubiquinone] 1 alpha subcomplex subunit 12-like [K11352]
120055607: NADH dehydrogenase [ubiquinone] 1 alpha subcomplex subunit 13-like [K11353]
pdhx (120054026): dihydrolipoamide dehydrogenase-binding protein of pyruvate dehydrogenase complex [K13997]
120049832: 6-phosphofructo-2-kinase/fructose-2, 6-bisphosphatase-like [K19028; EC 2.7.1.105, 3.1.3.46]
120059150: 6-phosphofructo-2-kinase/fructose-2, 6-bisphosphatase-like [K19028; EC 2.7.1.105, 3.1.3.46]
120061091: 6-phosphofructo-2-kinase/fructose-2, 6-bisphosphatase-like [K19028; EC 2.7.1.105, 3.1.3.46]
120024698: 6-phosphofructo-2-kinase/fructose-2, 6-bisphosphatase 2-like [K19029; EC 2.7.1.105, 3.1.3.46]
120059187: 6-phosphofructo-2-kinase/fructose-2, 6-bisphosphatase 2-like [K19029; EC 2.7.1.105, 3.1.3.46]
120061196: 6-phosphofructo-2-kinase/fructose-2, 6-bisphosphatase 2-like isoform X1 [K19029; EC 2.7.1.105, 3.1.3.46]
120065119: 6-phosphofructo-2-kinase/fructose-2, 6-bisphosphatase 2-like isoform X1 [K19029; EC 2.7.1.105, 3.1.3.46]
120025005: 6-phosphofructo-2-kinase/fructose-2, 6-bisphosphatase 4-like isoform X1 [K19030; EC 2.7.1.105, 3.1.3.46]
pfkfb4b (120061405): 6-phosphofructo-2-kinase/fructose-2, 6-bisphosphatase 4b isoform X1 [K19030; EC 2.7.1.105, 3.1.3.46]
120065084: 6-phosphofructo-2-kinase/fructose-2, 6-bisphosphatase 4-like isoform X1 [K19030; EC 2.7.1.105, 3.1.3.46]
120065208: 6-phosphofructo-2-kinase/fructose-2, 6-bisphosphatase 4-like [K19030; EC 2.7.1.105, 3.1.3.46]
fahd2a (120034615): fumarylacetoacetate hydrolase domain-containing protein 2A isoform X1 [K29029; EC 5.3.2.2]

Modules complete in this genome
Steroid hormone biosynthesis, cholesterol => pregnenolone => progesterone (M00107)
C21-Steroid hormone biosynthesis, progesterone => cortisol/cortisone (M00109)
C19/C18-Steroid hormone biosynthesis, pregnenolone => androstenedione => estrone (M00110)
Serine biosynthesis, glycerate-3P => serine (M00020)
GABA (gamma-Aminobutyrate) shunt (M00027)
Thyroid hormone biosynthesis, tyrosine => triiodothyronine/thyroxine (M00043)
C10-C20 isoprenoid biosynthesis, non-plant eukaryotes (M00367)
Urea cycle (M00029)
Methionine degradation (M00035)
Ubiquinone biosynthesis, eukaryotes, 4-hydroxybenzoate + polyprenyl-PP => ubiquinone (M00128)
Pyrimidine degradation, uracil => beta-alanine, thymine => 3-aminoisobutanoate (M00046)
De novo purine biosynthesis, PRPP + glutamine => IMP (M00048)
Adenine ribonucleotide biosynthesis, IMP => ADP,ATP (M00049)
Guanine ribonucleotide biosynthesis, IMP => GDP,GTP (M00050)
Pyrimidine ribonucleotide biosynthesis, UMP => UDP/UTP,CDP/CTP (M00052)
Inositol phosphate metabolism, PI=> PIP2 => Ins(1,4,5)P3 => Ins(1,3,4,5)P4 (M00130)
Inositol phosphate metabolism, Ins(1,3,4,5)P4 => Ins(1,3,4)P3 => myo-inositol (M00131)
Inositol phosphate metabolism, Ins(1,3,4)P3 => phytate (M00132)
Polyamine biosynthesis, arginine => ornithine => putrescine (M00134)
Lysine degradation, lysine => saccharopine => acetoacetyl-CoA (M00032)
Deoxyribonucleotide biosynthesis, ADP/GDP/CDP/UDP => dATP/dGTP/dCTP/dUTP (M00053)
Methionine salvage pathway (M00034)
beta-Oxidation, acyl-CoA synthesis (M00086)
GABA biosynthesis, eukaryotes, putrescine => GABA (M00135)
GPI-anchor biosynthesis, core oligosaccharide (M00065)
Lactosylceramide biosynthesis (M00066)
C1-unit interconversion, eukaryotes (M00141)
NADH:ubiquinone oxidoreductase, mitochondria (M00142)
N-glycan precursor biosynthesis (M00055)
Glycosaminoglycan biosynthesis, linkage tetrasaccharide (M00057)
Glycosaminoglycan biosynthesis, chondroitin sulfate backbone (M00058)
Glycosaminoglycan biosynthesis, heparan sulfate backbone (M00059)
Cysteine biosynthesis, homocysteine + serine => cysteine (M00338)
Melatonin biosynthesis, animals, tryptophan => serotonin => melatonin (M00037)
Catecholamine biosynthesis, tyrosine => dopamine => noradrenaline => adrenaline (M00042)
Tyrosine degradation, tyrosine => homogentisate (M00044)
Histidine degradation, histidine => N-formiminoglutamate => glutamate (M00045)
Creatine pathway (M00047)
NADH dehydrogenase (ubiquinone) Fe-S protein/flavoprotein complex, mitochondria (M00143)
Succinate dehydrogenase (ubiquinone) (M00148)
Citrate cycle, first carbon oxidation, oxaloacetate => 2-oxoglutarate (M00010)
Citrate cycle, second carbon oxidation, 2-oxoglutarate => oxaloacetate (M00011)
Glycolysis, core module involving three-carbon compounds (M00002)
Gluconeogenesis, oxaloacetate => fructose-6P (M00003)
Pentose phosphate pathway (Pentose phosphate cycle) (M00004)
PRPP biosynthesis, ribose-5P => PRPP (M00005)
Pentose phosphate pathway, oxidative phase, glucose-6P => ribulose-5P (M00006)
Glycolysis (Embden-Meyerhof pathway), glucose => pyruvate (M00001)
Glutathione biosynthesis, glutamate => glutathione (M00118)
Fatty acid elongation in endoplasmic reticulum (M00415)
Pentose phosphate pathway, non-oxidative phase, fructose-6P => ribose-5P (M00007)
Citrate cycle (TCA cycle, Krebs cycle) (M00009)
Cholecalciferol biosynthesis (M00103)
Glucuronate pathway (uronate pathway) (M00014)
Proline biosynthesis, glutamate => proline (M00015)
Coenzyme A biosynthesis, pantothenate => CoA (M00120)
C5 isoprenoid biosynthesis, mevalonate pathway (M00095)
Acylglycerol degradation (M00098)
Sphingosine biosynthesis (M00099)
Sphingosine degradation (M00100)
Propanoyl-CoA metabolism, propanoyl-CoA => succinyl-CoA (M00741)
Purine degradation, xanthine => urea (M00546)
Cytochrome bc1 complex respiratory unit (M00151)
UDP-Glc biosynthesis, Glc => UDP-Glc (M00549)
Betaine biosynthesis, choline => betaine (M00555)
Glycine cleavage system (M00621)
Glycosphingolipid biosynthesis, ganglio series, LacCer => GT3 (M00069)
Glycosphingolipid biosynthesis, lacto-series, LacCer => Lc4Cer (M00070)
Glycosphingolipid biosynthesis, neolacto-series, LacCer => nLc4Cer (M00071)
N-glycosylation by oligosaccharyltransferase (M00072)
N-glycan precursor trimming (M00073)
N-glycan biosynthesis, complex type (M00075)
Dermatan sulfate degradation (M00076)
Chondroitin sulfate degradation (M00077)
Heparan sulfate degradation (M00078)
Keratan sulfate degradation (M00079)
Fatty acid biosynthesis, initiation (M00082)
Fatty acid biosynthesis, elongation (M00083)
Pyruvate oxidation, pyruvate => acetyl-CoA (M00307)
Fatty acid elongation in mitochondria (M00085)
beta-Oxidation (M00087)
Triacylglycerol biosynthesis (M00089)
Phosphatidylcholine (PC) biosynthesis, choline => PC (M00090)
Phosphatidylcholine (PC) biosynthesis, PE => PC (M00091)
Phosphatidylethanolamine (PE) biosynthesis, ethanolamine => PE (M00092)
Ceramide biosynthesis (M00094)
beta-Oxidation, peroxisome, VLCFA (M00861)
Fatty acid biosynthesis in mitochondria, animals (M00873)
Heme biosynthesis, animals and fungi, glycine => heme (M00868)
Tetrahydrobiopterin biosynthesis, GTP => BH4 (M00842)
Arginine biosynthesis, ornithine => arginine (M00844)
Glycogen degradation, glycogen => glucose-6P (M00855)
Molybdenum cofactor biosynthesis, GTP => molybdenum cofactor (M00880)
UDP-GlcNAc biosynthesis, eukaryotes, Fru-6P => UDP-GlcNAc (M00892)
O-glycan biosynthesis, mannose type (core M3) (M00872)
Pyrimidine deoxyribonucleotide biosynthesis, UDP => dTTP (M00938)
Proline degradation, proline => glutamate (M00970)
Proline metabolism (M00972)
Guanine ribonucleotide degradation, GMP => Urate (M00959)
CMP-Neu5Ac/Neu5Gc biosynthesis, animals, UDP-GlcNAc => CMP-Neu5Ac => CMP-Neu5Gc (M00955)
Betaine metabolism, animals, betaine => glycine (M00974)
Adenine ribonucleotide degradation, AMP => Urate (M00958)
NAD biosynthesis, tryptophan => quinolinate => NAD (M00912)
GDP-L-Fuc biosynthesis, GDP-Man => GDP-L-Fuc (M01016)
GPI-anchor remodeling (M00983)
UDP-GlcNAc biosynthesis, GlcNAc => UDP-GlcNAc (M01003)
GDP-Man biosynthesis, Man => GDP-Man (M01015)
GDP-L-Fuc biosynthesis, L-Fuc => GDP-L-Fuc (M01001)
GDP-Man biosynthesis, Fru-6P => GDP-Man (M01000)
C19-Steroid hormone biosynthesis, pregnenolone => testosterone => dihydrotestosterone (M00976)

Related pathways
Glycolysis / Gluconeogenesis; Citrate cycle (TCA cycle); Pentose phosphate pathway; Pentose and glucuronate interconversions; Fructose and mannose metabolism; Galactose metabolism; Ascorbate and aldarate metabolism; Fatty acid biosynthesis; Fatty acid elongation; Fatty acid degradation; Steroid biosynthesis; Primary bile acid biosynthesis; Ubiquinone and other terpenoid-quinone biosynthesis; Steroid hormone biosynthesis; Oxidative phosphorylation; Arginine biosynthesis; Purine metabolism; Caffeine metabolism; Pyrimidine metabolism; Alanine, aspartate and glutamate metabolism; Glycine, serine and threonine metabolism; Cysteine and methionine metabolism; Valine, leucine and isoleucine degradation; Valine, leucine and isoleucine biosynthesis; Lysine degradation; Arginine and proline metabolism; Histidine metabolism; Tyrosine metabolism; Phenylalanine metabolism; Tryptophan metabolism; Phenylalanine, tyrosine and tryptophan biosynthesis; beta-Alanine metabolism; Taurine and hypotaurine metabolism; Phosphonate and phosphinate metabolism; Selenocompound metabolism; D-Amino acid metabolism; Glutathione metabolism; Starch and sucrose metabolism; N-Glycan biosynthesis; Other glycan degradation; Mucin type O-glycan biosynthesis; Various types of N-glycan biosynthesis; Other types of O-glycan biosynthesis; Mannose type O-glycan biosynthesis; Amino sugar and nucleotide sugar metabolism; Neomycin, kanamycin and gentamicin biosynthesis; Glycosaminoglycan degradation; Glycosaminoglycan biosynthesis - chondroitin sulfate / dermatan sulfate; Glycosaminoglycan biosynthesis - keratan sulfate; Glycosaminoglycan biosynthesis - heparan sulfate / heparin; Glycerolipid metabolism; Inositol phosphate metabolism; Glycosylphosphatidylinositol (GPI)-anchor biosynthesis; Glycerophospholipid metabolism; Ether lipid metabolism; Arachidonic acid metabolism; Linoleic acid metabolism; alpha-Linolenic acid metabolism; Sphingolipid metabolism; Glycosphingolipid biosynthesis - lacto and neolacto series; Glycosphingolipid biosynthesis - globo and isoglobo series; Glycosphingolipid biosynthesis - ganglio series; Pyruvate metabolism; Glyoxylate and dicarboxylate metabolism; Propanoate metabolism; Butanoate metabolism; One carbon pool by folate; Thiamine metabolism; Riboflavin metabolism; Vitamin B6 metabolism; Nicotinate and nicotinamide metabolism; Pantothenate and CoA biosynthesis; Biotin metabolism; Lipoic acid metabolism; Folate biosynthesis; Retinol metabolism; Porphyrin metabolism; Terpenoid backbone biosynthesis; Nitrogen metabolism; Sulfur metabolism; Metabolism of xenobiotics by cytochrome P450; Drug metabolism - cytochrome P450; Drug metabolism - other enzymes; Biosynthesis of unsaturated fatty acids
